Fatty acid biosynthesis - Ligilactobacillus salivarius JCM1046
KEGG pathway lsj00061
Organism: Ligilactobacillus salivarius JCM1046 (Prokaryotes > Bacteria > Bacilli > Ligilactobacillus)
Projected from a reference pathway through KEGG orthologs, so not all of it need apply to this organism.
Class: Metabolism > Lipid metabolism

Fatty acid biosynthesis, elongation (module M00083, complete in this genome):
(1) Acetyl-[acyl-carrier protein] + Malonyl-[acyl-carrier protein] => Acetoacetyl-[acp]. Acetyl-[acyl-carrier protein] + Malonyl-[acyl-carrier protein] <=> Acetoacetyl-[acp] + CO2 + Acyl-carrier protein (R04355, EC 2.3.1.179). Catalysed by 3-oxoacyl-[acyl-carrier-protein] synthase II: fabB (LSJ_0484).
(2) Acetoacetyl-[acp] <=> (3R)-3-Hydroxybutanoyl-[acyl-carrier protein]. (3R)-3-Hydroxybutanoyl-[acyl-carrier protein] + NADP+ <=> Acetoacetyl-[acp] + NADPH + H+ (R04533, EC 1.1.1.100). Catalysed by 3-oxoacyl-[acyl-carrier protein] reductase: fabG (LSJ_0483), fabG (LSJ_1125c), LSJ_1518c.
(3) (3R)-3-Hydroxybutanoyl-[acyl-carrier protein] <=> But-2-enoyl-[acyl-carrier protein]. (3R)-3-Hydroxybutanoyl-[acyl-carrier protein] <=> But-2-enoyl-[acyl-carrier protein] + H2O (R04428, EC 4.2.1.59). Catalysed by 3-hydroxyacyl-[acyl-carrier-protein] dehydratase: fabA (LSJ_0478), fabA (LSJ_0486).
(4) But-2-enoyl-[acyl-carrier protein] <=> Butyryl-[acp]. Butyryl-[acp] + NAD+ <=> But-2-enoyl-[acyl-carrier protein] + NADH + H+ (R04429, EC 1.3.1.9). Catalysed by enoyl-[acyl-carrier protein] reductase I: fabI (LSJ_0490); enoyl-[acyl-carrier protein] reductase II: LSJ_2148c. Alternatively: Butyryl-[acp] + NADP+ <=> But-2-enoyl-[acyl-carrier protein] + NADPH + H+ (R04430, EC 1.3.1.10). Catalysed by enoyl-[acyl-carrier protein] reductase I: fabI.
(5) Butyryl-[acp] + Malonyl-[acyl-carrier protein] => 3-Oxohexanoyl-[acp]. Butyryl-[acp] + Malonyl-[acyl-carrier protein] <=> 3-Oxohexanoyl-[acp] + CO2 + Acyl-carrier protein (R04952, EC 2.3.1.179). Catalysed by 3-oxoacyl-[acyl-carrier-protein] synthase II: fabB.
(6) 3-Oxohexanoyl-[acp] <=> (3R)-3-Hydroxyhexanoyl-[acyl-carrier protein]. (3R)-3-Hydroxyhexanoyl-[acyl-carrier protein] + NADP+ <=> 3-Oxohexanoyl-[acp] + NADPH + H+ (R04953, EC 1.1.1.100). Catalysed by 3-oxoacyl-[acyl-carrier protein] reductase: fabG, LSJ_1518c.
(7) (3R)-3-Hydroxyhexanoyl-[acyl-carrier protein] <=> trans-Hex-2-enoyl-[acp]. (3R)-3-Hydroxyhexanoyl-[acyl-carrier protein] <=> trans-Hex-2-enoyl-[acp] + H2O (R04954, EC 4.2.1.59). Catalysed by 3-hydroxyacyl-[acyl-carrier-protein] dehydratase: fabA.
(8) trans-Hex-2-enoyl-[acp] <=> Hexanoyl-[acp]. Hexanoyl-[acp] + NAD+ <=> trans-Hex-2-enoyl-[acp] + NADH + H+ (R04955, EC 1.3.1.9). Catalysed by enoyl-[acyl-carrier protein] reductase I: fabI; enoyl-[acyl-carrier protein] reductase II: LSJ_2148c. Alternatively: Hexanoyl-[acp] + NADP+ <=> trans-Hex-2-enoyl-[acp] + NADPH + H+ (R04956, EC 1.3.1.10). Catalysed by enoyl-[acyl-carrier protein] reductase I: fabI.
(9) Hexanoyl-[acp] + Malonyl-[acyl-carrier protein] => 3-Oxooctanoyl-[acp]. Hexanoyl-[acp] + Malonyl-[acyl-carrier protein] <=> 3-Oxooctanoyl-[acp] + CO2 + Acyl-carrier protein (R04957, EC 2.3.1.179). Catalysed by 3-oxoacyl-[acyl-carrier-protein] synthase II: fabB.
(10) 3-Oxooctanoyl-[acp] <=> (3R)-3-Hydroxyoctanoyl-[acyl-carrier protein]. (3R)-3-Hydroxyoctanoyl-[acyl-carrier protein] + NADP+ <=> 3-Oxooctanoyl-[acp] + NADPH + H+ (R04536, EC 1.1.1.100). Catalysed by 3-oxoacyl-[acyl-carrier protein] reductase: fabG, LSJ_1518c.
(11) (3R)-3-Hydroxyoctanoyl-[acyl-carrier protein] <=> trans-Oct-2-enoyl-[acp]. (3R)-3-Hydroxyoctanoyl-[acyl-carrier protein] <=> trans-Oct-2-enoyl-[acp] + H2O (R04537, EC 4.2.1.59). Catalysed by 3-hydroxyacyl-[acyl-carrier-protein] dehydratase: fabA.
(12) trans-Oct-2-enoyl-[acp] <=> Octanoyl-[acp]. Octanoyl-[acp] + NAD+ <=> trans-Oct-2-enoyl-[acp] + NADH + H+ (R04958, EC 1.3.1.9). Catalysed by enoyl-[acyl-carrier protein] reductase I: fabI; enoyl-[acyl-carrier protein] reductase II: LSJ_2148c. Alternatively: Octanoyl-[acp] + NADP+ <=> trans-Oct-2-enoyl-[acp] + NADPH + H+ (R04959, EC 1.3.1.10). Catalysed by enoyl-[acyl-carrier protein] reductase I: fabI.
(13) Octanoyl-[acp] + Malonyl-[acyl-carrier protein] => 3-Oxodecanoyl-[acp]. Octanoyl-[acp] + Malonyl-[acyl-carrier protein] <=> 3-Oxodecanoyl-[acp] + CO2 + Acyl-carrier protein (R04960, EC 2.3.1.179). Catalysed by 3-oxoacyl-[acyl-carrier-protein] synthase II: fabB.
(14) 3-Oxodecanoyl-[acp] <=> (3R)-3-Hydroxydecanoyl-[acyl-carrier protein]. (3R)-3-Hydroxydecanoyl-[acyl-carrier protein] + NADP+ <=> 3-Oxodecanoyl-[acp] + NADPH (R04534, EC 1.1.1.100). Catalysed by 3-oxoacyl-[acyl-carrier protein] reductase: fabG, LSJ_1518c.
(15) (3R)-3-Hydroxydecanoyl-[acyl-carrier protein] <=> trans-Dec-2-enoyl-[acp]. (3R)-3-Hydroxydecanoyl-[acyl-carrier protein] <=> trans-Dec-2-enoyl-[acp] + H2O (R04535, EC 4.2.1.59). Catalysed by 3-hydroxyacyl-[acyl-carrier-protein] dehydratase: fabA.
(16) trans-Dec-2-enoyl-[acp] <=> Decanoyl-[acp]. Decanoyl-[acp] + NAD+ <=> trans-Dec-2-enoyl-[acp] + NADH + H+ (R04961, EC 1.3.1.9). Catalysed by enoyl-[acyl-carrier protein] reductase I: fabI; enoyl-[acyl-carrier protein] reductase II: LSJ_2148c. Alternatively: Decanoyl-[acp] + NADP+ <=> trans-Dec-2-enoyl-[acp] + NADPH + H+ (R04962, EC 1.3.1.10). Catalysed by enoyl-[acyl-carrier protein] reductase I: fabI.
(17) Decanoyl-[acp] + Malonyl-[acyl-carrier protein] => 3-Oxododecanoyl-[acp]. Decanoyl-[acp] + Malonyl-[acyl-carrier protein] <=> 3-Oxododecanoyl-[acp] + CO2 + Acyl-carrier protein (R04963, EC 2.3.1.179). Catalysed by 3-oxoacyl-[acyl-carrier-protein] synthase II: fabB.
(18) 3-Oxododecanoyl-[acp] <=> (3R)-3-Hydroxydodecanoyl-[acyl-carrier protein]. (3R)-3-Hydroxydodecanoyl-[acyl-carrier protein] + NADP+ <=> 3-Oxododecanoyl-[acp] + NADPH + H+ (R04964, EC 1.1.1.100). Catalysed by 3-oxoacyl-[acyl-carrier protein] reductase: fabG, LSJ_1518c.
(19) (3R)-3-Hydroxydodecanoyl-[acyl-carrier protein] <=> trans-Dodec-2-enoyl-[acp]. (3R)-3-Hydroxydodecanoyl-[acyl-carrier protein] <=> trans-Dodec-2-enoyl-[acp] + H2O (R04965, EC 4.2.1.59). Catalysed by 3-hydroxyacyl-[acyl-carrier-protein] dehydratase: fabA.
(20) trans-Dodec-2-enoyl-[acp] <=> Dodecanoyl-[acyl-carrier protein]. Dodecanoyl-[acyl-carrier protein] + NAD+ <=> trans-Dodec-2-enoyl-[acp] + NADH + H+ (R04724, EC 1.3.1.9). Catalysed by enoyl-[acyl-carrier protein] reductase I: fabI; enoyl-[acyl-carrier protein] reductase II: LSJ_2148c. Alternatively: Dodecanoyl-[acyl-carrier protein] + NADP+ <=> trans-Dodec-2-enoyl-[acp] + NADPH + H+ (R04725, EC 1.3.1.10). Catalysed by enoyl-[acyl-carrier protein] reductase I: fabI.
(21) Dodecanoyl-[acyl-carrier protein] + Malonyl-[acyl-carrier protein] => 3-Oxotetradecanoyl-[acp]. Dodecanoyl-[acyl-carrier protein] + Malonyl-[acyl-carrier protein] <=> 3-Oxotetradecanoyl-[acp] + CO2 + Acyl-carrier protein (R04726, EC 2.3.1.179). Catalysed by 3-oxoacyl-[acyl-carrier-protein] synthase II: fabB.
(22) 3-Oxotetradecanoyl-[acp] <=> (3R)-3-Hydroxytetradecanoyl-[acyl-carrier protein]. (3R)-3-Hydroxytetradecanoyl-[acyl-carrier protein] + NADP+ <=> 3-Oxotetradecanoyl-[acp] + NADPH + H+ (R04566, EC 1.1.1.100). Catalysed by 3-oxoacyl-[acyl-carrier protein] reductase: fabG, LSJ_1518c.
(23) (3R)-3-Hydroxytetradecanoyl-[acyl-carrier protein] <=> trans-Tetradec-2-enoyl-[acp]. (3R)-3-Hydroxytetradecanoyl-[acyl-carrier protein] <=> trans-Tetradec-2-enoyl-[acp] + H2O (R04568, EC 4.2.1.59). Catalysed by 3-hydroxyacyl-[acyl-carrier-protein] dehydratase: fabA.
(24) trans-Tetradec-2-enoyl-[acp] <=> Tetradecanoyl-[acp]. Tetradecanoyl-[acp] + NAD+ <=> trans-Tetradec-2-enoyl-[acp] + NADH + H+ (R04966, EC 1.3.1.9). Catalysed by enoyl-[acyl-carrier protein] reductase I: fabI; enoyl-[acyl-carrier protein] reductase II: LSJ_2148c. Alternatively: Tetradecanoyl-[acp] + NADP+ <=> trans-Tetradec-2-enoyl-[acp] + NADPH + H+ (R04967, EC 1.3.1.10). Catalysed by enoyl-[acyl-carrier protein] reductase I: fabI.
(25) Tetradecanoyl-[acp] + Malonyl-[acyl-carrier protein] => 3-Oxohexadecanoyl-[acp]. Tetradecanoyl-[acp] + Malonyl-[acyl-carrier protein] <=> 3-Oxohexadecanoyl-[acp] + CO2 + Acyl-carrier protein (R04968, EC 2.3.1.179). Catalysed by 3-oxoacyl-[acyl-carrier-protein] synthase II: fabB.
(26) 3-Oxohexadecanoyl-[acp] <=> (3R)-3-Hydroxypalmitoyl-[acyl-carrier protein]. (3R)-3-Hydroxypalmitoyl-[acyl-carrier protein] + NADP+ <=> 3-Oxohexadecanoyl-[acp] + NADPH + H+ (R04543, EC 1.1.1.100). Catalysed by 3-oxoacyl-[acyl-carrier protein] reductase: fabG, LSJ_1518c.
(27) (3R)-3-Hydroxypalmitoyl-[acyl-carrier protein] <=> trans-Hexadec-2-enoyl-[acp]. (3R)-3-Hydroxypalmitoyl-[acyl-carrier protein] <=> trans-Hexadec-2-enoyl-[acp] + H2O (R04544, EC 4.2.1.59). Catalysed by 3-hydroxyacyl-[acyl-carrier-protein] dehydratase: fabA.
(28) trans-Hexadec-2-enoyl-[acp] <=> Hexadecanoyl-[acp]. Hexadecanoyl-[acp] + NAD+ <=> trans-Hexadec-2-enoyl-[acp] + NADH + H+ (R04969, EC 1.3.1.9). Catalysed by enoyl-[acyl-carrier protein] reductase I: fabI; enoyl-[acyl-carrier protein] reductase II: LSJ_2148c. Alternatively: Hexadecanoyl-[acp] + NADP+ <=> trans-Hexadec-2-enoyl-[acp] + NADPH + H+ (R04970, EC 1.3.1.10). Catalysed by enoyl-[acyl-carrier protein] reductase I: fabI.

Fatty acid biosynthesis, initiation (module M00082, complete in this genome):
(1) Acetyl-CoA <=> Malonyl-CoA. ATP + Acetyl-CoA + HCO3- <=> ADP + Orthophosphate + Malonyl-CoA (R00742, EC 6.4.1.2). Catalysed by acetyl-CoA carboxylase, biotin carboxylase subunit: accD (LSJ_0487); acetyl-CoA carboxylase carboxyl transferase subunit alpha: accA (LSJ_0489); acetyl-CoA carboxylase carboxyl transferase subunit beta: accD (LSJ_0488); acetyl-CoA carboxylase biotin carboxyl carrier protein: accB (LSJ_0485).
(2) Malonyl-CoA => Malonyl-[acyl-carrier protein]. Malonyl-CoA + Acyl-carrier protein <=> CoA + Malonyl-[acyl-carrier protein] (R01626, EC 2.3.1.39). Catalysed by [acyl-carrier-protein] S-malonyltransferase: fabD (LSJ_0482).
(3) From the substrate of step 1: Acetyl-CoA => Acetyl-[acyl-carrier protein]. Reaction R01624. No gene is listed for this step.
(4) Acetyl-[acyl-carrier protein] + Malonyl-[acyl-carrier protein] => Acetoacetyl-[acp]. Reaction R04355 (fabB), as in step 1 of module M00083.
Alternative to steps 3-4: Acetyl-CoA + Malonyl-[acyl-carrier protein] => Acetoacetyl-[acp]. Acetyl-CoA + Malonyl-[acyl-carrier protein] <=> Acetoacetyl-[acp] + CoA + CO2 (R10707, EC 2.3.1.180). Catalysed by 3-oxoacyl-[acyl-carrier-protein] synthase III: fabH (LSJ_0480), fabH (LSJ_1237c).

Further reactions:
Acyl-[acyl-carrier protein] + Malonyl-[acyl-carrier protein] => 3-Oxoacyl-[acyl-carrier protein]. Acyl-[acyl-carrier protein] + Malonyl-[acyl-carrier protein] <=> 3-Oxoacyl-[acyl-carrier protein] + CO2 + Acyl-carrier protein (R02768, EC 2.3.1.179). Catalysed by 3-oxoacyl-[acyl-carrier-protein] synthase II: fabB.
3-Oxoacyl-[acyl-carrier protein] <=> (3R)-3-Hydroxyacyl-[acyl-carrier protein]. (3R)-3-Hydroxyacyl-[acyl-carrier protein] + NADP+ <=> 3-Oxoacyl-[acyl-carrier protein] + NADPH + H+ (R02767, EC 1.1.1.100). Catalysed by 3-oxoacyl-[acyl-carrier protein] reductase: fabG, LSJ_1518c.
(3R)-3-Hydroxyacyl-[acyl-carrier protein] <=> trans-2,3-Dehydroacyl-[acyl-carrier protein]. (3R)-3-Hydroxyacyl-[acyl-carrier protein] <=> trans-2,3-Dehydroacyl-[acyl-carrier protein] + H2O (R10208, EC 4.2.1.59). Catalysed by 3-hydroxyacyl-[acyl-carrier-protein] dehydratase: fabA.
trans-2,3-Dehydroacyl-[acyl-carrier protein] <=> Acyl-[acyl-carrier protein]. Acyl-[acyl-carrier protein] + NAD+ <=> trans-2,3-Dehydroacyl-[acyl-carrier protein] + NADH + H+ (R01403, EC 1.3.1.9). Catalysed by enoyl-[acyl-carrier protein] reductase I: fabI; enoyl-[acyl-carrier protein] reductase II: LSJ_2148c.
trans-2,3-Dehydroacyl-[acyl-carrier protein] <=> Acyl-[acyl-carrier protein]. Acyl-[acyl-carrier protein] + NADP+ <=> trans-2,3-Dehydroacyl-[acyl-carrier protein] + NADPH + H+ (R01404, EC 1.3.1.10). Catalysed by enoyl-[acyl-carrier protein] reductase I: fabI.
Hexadecanoyl-[acp] + Malonyl-[acyl-carrier protein] => 3-Oxostearoyl-[acp]. Hexadecanoyl-[acp] + Malonyl-[acyl-carrier protein] <=> 3-Oxostearoyl-[acp] + Acyl-carrier protein + CO2 (R07762, EC 2.3.1.179). Catalysed by 3-oxoacyl-[acyl-carrier-protein] synthase II: fabB.
3-Oxostearoyl-[acp] <=> (3R)-3-Hydroxyoctadecanoyl-[acyl-carrier protein]. 3-Oxostearoyl-[acp] + NADPH + H+ <=> (3R)-3-Hydroxyoctadecanoyl-[acyl-carrier protein] + NADP+ (R07763, EC 1.1.1.100). Catalysed by 3-oxoacyl-[acyl-carrier protein] reductase: fabG, LSJ_1518c.
(3R)-3-Hydroxyoctadecanoyl-[acyl-carrier protein] <=> (2E)-Octadecenoyl-[acp]. (3R)-3-Hydroxyoctadecanoyl-[acyl-carrier protein] <=> (2E)-Octadecenoyl-[acp] + H2O (R07764, EC 2.3.1.-, 4.2.1.-). Catalysed by 3-hydroxyacyl-[acyl-carrier-protein] dehydratase: fabA.
(2E)-Octadecenoyl-[acp] <=> Octadecanoyl-[acyl-carrier protein]. (2E)-Octadecenoyl-[acp] + NADH + H+ <=> Octadecanoyl-[acyl-carrier protein] + NAD+ (R07765, EC 1.3.1.9). Catalysed by enoyl-[acyl-carrier protein] reductase I: fabI; enoyl-[acyl-carrier protein] reductase II: LSJ_2148c.

Compounds on the reference map, across all species:
Acetyl-CoA; Malonyl-CoA; Palmitoyl-CoA; Acyl-[acyl-carrier protein]; Acyl-carrier protein; Hexadecanoic acid; Malonate; Long-chain fatty acid; 3-Oxoacyl-[acyl-carrier protein]; trans-2,3-Dehydroacyl-[acyl-carrier protein]; (9Z)-Octadecenoic acid; Oleoyl-[acyl-carrier protein]; Malonyl-[acyl-carrier protein]; (3R)-3-Hydroxyacyl-[acyl-carrier protein]; Octadecanoic acid; Decanoic acid; Dodecanoic acid; Long-chain acyl-CoA; Acetyl-[acyl-carrier protein]; Octadecanoyl-[acyl-carrier protein]; cis-Dec-3-enoyl-[acp]; But-2-enoyl-[acyl-carrier protein]; (3R)-3-Hydroxybutanoyl-[acyl-carrier protein]; (3R)-3-Hydroxydecanoyl-[acyl-carrier protein]; (3R)-3-Hydroxyoctanoyl-[acyl-carrier protein]; (3R)-3-Hydroxypalmitoyl-[acyl-carrier protein]; (3R)-3-Hydroxytetradecanoyl-[acyl-carrier protein]; Dodecanoyl-[acyl-carrier protein]; Acetoacetyl-[acp]; Butyryl-[acp]; 3-Oxohexanoyl-[acp]; (3R)-3-Hydroxyhexanoyl-[acyl-carrier protein]; trans-Hex-2-enoyl-[acp]; Hexanoyl-[acp]; 3-Oxooctanoyl-[acp]; trans-Oct-2-enoyl-[acp]; Octanoyl-[acp]; 3-Oxodecanoyl-[acp]; trans-Dec-2-enoyl-[acp]; Decanoyl-[acp]; 3-Oxododecanoyl-[acp]; (3R)-3-Hydroxydodecanoyl-[acyl-carrier protein]; trans-Dodec-2-enoyl-[acp]; 3-Oxotetradecanoyl-[acp]; trans-Tetradec-2-enoyl-[acp]; Tetradecanoyl-[acp]; 3-Oxohexadecanoyl-[acp]; trans-Hexadec-2-enoyl-[acp]; Hexadecanoyl-[acp]; Octanoic acid; Tetradecanoic acid; (9Z)-Hexadecenoic acid; 3-Oxostearoyl-[acp]; (3R)-3-Hydroxyoctadecanoyl-[acyl-carrier protein]; (2E)-Octadecenoyl-[acp]; Hexadecenoyl-[acyl-carrier protein]; Long-chain acyl-[acyl-carrier protein]; n-7 Unsaturated acyl-[acyl-carrier protein]

Modules complete in this genome:
Fatty acid biosynthesis, initiation (M00082)
Fatty acid biosynthesis, elongation (M00083)

Related pathways:
Citrate cycle (TCA cycle); Mycolic acid biosynthesis; Glycerolipid metabolism; Glycerophospholipid metabolism; Pyruvate metabolism; Lipoic acid metabolism
